AGORA2 Streptococcus pneumoniae MNZ41: Reactions with no subsystem
Organism: Streptococcus pneumoniae MNZ41
4 reactions and 5 genes.

- ADP [cytosol] + 4 H+ [extracellular space] + phosphate [cytosol] → ATP [cytosol] + H2O [cytosol] + 3 H+ [cytosol]. ATP synthase (four protons for one ATP) (EC 3.6.3.14), encoded by SP6UMMC_RS0103440 and SP6UMMC_RS0103445 and unknown genes and SP6UMMC_RS0103435 and unknown gene and SP6UMMC_RS0103430 and SP6UMMC_RS0103425. MetaNetX MNXR81785.
- H+ + Menaquinol 8 + Trimethylamine N-oxide → H2O + Menaquinone 8 + trimethylamine in the cytosol. Trimethylamine N-oxide reductase (menaquinol 8) (EC 1.6.6.9), no gene assigned. MetaNetX MNXR26708.
- 0.0079397 10-Formyltetrahydrofolate + 0.0079397 2-Demethylmenaquinone 8 + 0.0079397 5-Methyltetrahydrofolate + 0.0079397 acyl carrier protein + 0.0018061 Peptidoglycan polymer (n subunits) + 0.0079397 Adenosylcobalamin + 0.0018061 Anteisoheptadecanoyllipoteichoic acid (n=24), linked, unsubstituted + 0.0018061 Anteisoheptadecanoyllipoteichoic acid (n=24), linked, N-acetyl-D-glucosamine + 0.0018061 Anteisoheptadecanoyllipoteichoic acid (n=24), linked, D-alanine substituted + 0.0018061 Anteisoheptadecanoyllipoteichoic acid (n=24), linked, glucose substituted + 0.26756 L-alanine + 0.0079397 S-Adenosyl-L-methionine + 0.1934 L-arginine + 0.14833 L-asparagine + 0.14833 L-aspartate + 41.2914 ATP + 0.0079397 calcium(2+) + 0.0079397 Chloride + 0.0085871 cardiolipin (tetraoctadecanoyl, n-C18:0) + 0.0085871 cardiolipin (14-methyl-hexadecanoyl, anteiso-C17) + 0.0085871 cardiolipin (15-methyl-hexadecanoyl, iso-C17) + 0.0079397 CoA + 0.0079397 Co2+ + 0.026124 CTP + 0.0079397 Cu2+ + 0.056954 L-cysteine + 0.016206 dATP + 0.01067 dCTP + 0.01067 dGTP + DNA replication + 0.016206 dTTP + 0.0079397 FAD + 0.0079397 Fe2+ + 0.0079397 Fe3+ + 0.261 L-glutamine + 0.261 L-glutamate + 0.40933 Glycine + 0.0018061 glycerol teichoic acid (n=45), linked, unsubstituted + 0.0018061 glycerol teichoic acid (n=45), linked, D-ala substituted + 0.0018061 glycerol teichoic acid (n=45), linked, glucose substituted + 0.0079397 Reduced glutathione + 0.042403 GTP + 41.257 H+ + 0.081948 L-histidine + 0.0018061 Isoheptadecanoyllipoteichoic acid (n=24), linked, unsubstituted + 0.0018061 Isoheptadecanoyllipoteichoic acid (n=24), linked, N-acetyl-D-glucosamine + 0.0018061 Isoheptadecanoyllipoteichoic acid (n=24), linked, D-alanine substituted + 0.0018061 Isoheptadecanoyllipoteichoic acid (n=24), linked, glucose substituted + 0.27043 L-isoleucine + 0.0079397 potassium + 0.34746 L-leucine + 0.3237 L-lysine + 0.1135 L-methionine + 0.0079397 magnesium + 0.0079397 Mn2+ + 0.0079397 Menaquinone 8 + 0.0079397 NAD+ + 0.0079397 NADP+ + 0.0085871 phosphatidylethanolamine (dioctadecanoyl, n-C18:0) + 0.0085871 Phosphatidylethanolamine (14-methyl-hexadecanoyl, anteiso-C17) + 0.0085871 Phosphatidylethanolamine (15-methyl-hexadecanoyl, iso-C17) + 0.0085871 Phosphatidylglycerol (dioctadecanoyl, n-C18:0) + 0.0085871 Phosphatidylglycerol (14-methyl-hexadecanoyl, anteiso-C17) + 0.0085871 Phosphatidylglycerol (15-methyl-hexadecanoyl, iso-C17) + 0.17619 L-phenylalanine + 0.0079397 Protoheme + 0.16103 L-proline + Protein biosynthesis + 0.0079397 Putrescine + 0.0079397 Pyridoxal 5-phosphate + 0.0079397 Ubiquinone-8 + 0.0079397 Riboflavin + RNA transcription + 0.21675 L-serine + 0.0079397 Siroheme + 0.0079397 sulfate + 0.0079397 Spermidine + 0.0018061 Stearoyllipoteichoic acid (n=24), linked, unsubstituted + 0.0018061 Stearoyllipoteichoic acid (n=24), linked, N-acetyl-D-glucosamine + 0.0018061 Stearoyllipoteichoic acid (n=24), linked, D-alanine substituted + 0.0018061 Stearoyllipoteichoic acid (n=24), linked, glucose substituted + 0.0018061 minor teichoic acid (acetylgalactosamine glucose phosphate, n=30) + 0.0079397 5,6,7,8-Tetrahydrofolate + 0.0079397 Thiamine diphosphate + 0.18684 L-threonine + 0.054496 L-tryptophan + 0.11104 L-tyrosine + 0.0018061 Undecaprenyl diphosphate + 0.028225 UTP + 0.30772 L-valine + 0.0079397 Zinc → 0.0072242 Peptidoglycan polymer (n-1 subunits) + 41.257 ADP + 0.0079397 apoprotein + Produced biomass + 0.0079397 Cobinamide + 0.0079397 5,6-Dimethylbenzimidazole + 45.354 H2O + 41.2491 phosphate + 0.1849 Diphosphate in the cytosol. bio1, no gene assigned.
- 2-Demethylmenaquinol 8 + H+ + Trimethylamine N-oxide → 2-Demethylmenaquinone 8 + H2O + trimethylamine in the cytosol. Trimethylamine N-oxide reductase (demethylmenaquinol 8) (EC 1.6.6.9), no gene assigned. MetaNetX MNXR26771.